GapfilledCSC031 (pnnl-predictive-phenomics/concerto): Redox Metabolism
Organism: an organism or community that the file does not name
7 reactions and 11 genes.
The model file names no subsystems; reactions are grouped by the subsystem or pathway that their identifiers have in BiGG, VMH, KEGG or MetaCyc, so a group may be only a fragment of its pathway.

reaction | equation | compartment | EC | gene rule | PMID
ALDD1: Aldehyde dehydrogenase  formaldehyde  NAD | Formaldehyde + H2O + Nicotinamide adenine dinucleotide => Formate + 2 H+ + Nicotinamide adenine dinucleotide - reduced | cytosol | 1.2.1.46 | LFNDFJ_05475 or LFNDFJ_10320 or LFNDFJ_12850 or LFNDFJ_12925 | -
CYTBD2 | 2 H+ [cytosol] + Menaquinol 8 [cytosol] + 0.5 O2 [cytosol] => H2O [cytosol] + 2 H+ [extracellular space] + Menaquinone 8 [cytosol] | several | - | LFNDFJ_15835 and LFNDFJ_15840 and LFNDFJ_15845 | -
FCOAH2: Formyl coa hydrolase | Formyl-CoA(4-) + H2O => Coenzyme A + Formate + H+ | cytosol | 3.1.2.10 | LFNDFJ_04295 | -
FETRANS | Iron(II) mycobactin T <=> Fe2+ + Mycobactin T | cytosol | - | - | -
NMO: Nitronate Monooxygenase | Ethanolamine + Reduced FMN + O2 => Acetaldehyde + FMN C17H19N4O9P + Nitrite + 6 H+ | cytosol | - | LFNDFJ_17065 | -
CMCBTFL | Carboxymycobactin T (R=8 carbon, final carbon is carboxyl group) [cytosol] + Iron (Fe3+) [extracellular space] + H+ [cytosol] => Iron(III) chelated carboxymycobactin T (R=8 carbon, final carbon is carboxyl group) [cytosol] | several | - | LFNDFJ_06335 and LFNDFJ_10410 | -
CMCBTFU | Iron(III) chelated carboxymycobactin T (R=8 carbon, final carbon is carboxyl group) => Carboxymycobactin T (R=8 carbon, final carbon is carboxyl group) + Iron (Fe3+) + H+ | cytosol | - | LFNDFJ_06335 and LFNDFJ_10410 | -

Genes: LFNDFJ_05475, LFNDFJ_10320, LFNDFJ_12850, LFNDFJ_12925, LFNDFJ_06335, LFNDFJ_10410, LFNDFJ_15835, LFNDFJ_15840, LFNDFJ_15845, LFNDFJ_04295, LFNDFJ_17065